One subsystem of AGORA2 Delftia acidovorans CCUG 274B, a genome-scale metabolic model of Delftia acidovorans CCUG 274B, version 2.01: 21 reactions and 19 genes.

1. 1-deoxy-D-xylulose 5-phosphate synthase, EC 4.1.3.37
   Glyceraldehyde 3-phosphate + proton + Pyruvate → Carbon dioxide + 1-deoxy-D-xylulose 5-phosphate  (cytosol)
   Genes: 883101.3.4330.peg

2. 1-deoxy-D-xylulose reductoisomerase, reversible, EC 1.1.1.267
   1-deoxy-D-xylulose 5-phosphate + proton + Nicotinamide adenine dinucleotide phosphate - reduced ⇌ 2-C-methyl-D-erythritol 4-phosphate + Nicotinamide adenine dinucleotide phosphate  (cytosol)
   Genes: HMPREF9701_RS30775 or WP_016447484.1

3. 2-C-methyl-D-erythritol 4-phosphate cytidylyltransferase, EC 2.7.7.60
   2-C-methyl-D-erythritol 4-phosphate + CTP + proton → 4-(cytidine 5-diphospho)-2-C-methyl-D-erythritol + Diphosphate  (cytosol)
   Genes: HMPREF9701_RS01575 or WP_016445270.1

4. 4-(cytidine 5-diphospho)-2-C-methyl-D-erythritol kinase, EC 2.7.1.148
   4-(cytidine 5-diphospho)-2-C-methyl-D-erythritol + ATP → 2-phospho-4-(cytidine 5-diphospho)-2-C-methyl-D-erythritol + ADP + proton  (cytosol)
   Genes: HMPREF9701_RS11460

5. 2-C-methyl-D-erythritol 2,4-cyclodiphosphate synthase, EC 4.6.1.12
   2-phospho-4-(cytidine 5-diphospho)-2-C-methyl-D-erythritol → 2-C-methyl-D-erythritol 2,4-cyclodiphosphate + CMP  (cytosol)
   Genes: (WP_013803157.1 or HMPREF9701_RS01580) or HMPREF9701_RS21900

6. 2C-methyl-D-erythritol 2,4 cyclodiphosphate dehydratase, EC 1.17.7.1
   2-C-methyl-D-erythritol 2,4-cyclodiphosphate + Nicotinamide adenine dinucleotide - reduced → 1-hydroxy-2-methyl-2-(E)-butenyl 4-diphosphate + Water + Nicotinamide adenine dinucleotide  (cytosol)
   Genes: HMPREF9701_RS31190

7. 1-hydroxy-2-methyl-2-(E)-butenyl 4-diphosphate reductase (dmpp), EC 1.17.1.2
   1-hydroxy-2-methyl-2-(E)-butenyl 4-diphosphate + proton + Nicotinamide adenine dinucleotide - reduced → Dimethylallyl diphosphate + Water + Nicotinamide adenine dinucleotide  (cytosol)
   Genes: HMPREF9701_RS19505 or WP_016450098.1

8. Dimethylallyl-diphosphate:aspulvinone-E dimethylallyltransferase
   Aspulvinone E + 2 Dimethylallyl diphosphate ⇌ Aspulvinone H + 2 Diphosphate  (cytosol)
   Genes: HMPREF9701_RS12920

9. 4-hydroxy-3-methylbut-2-enyl diphosphate reductase (NADP), reversible, EC 1.17.1.2
   1-hydroxy-2-methyl-2-(E)-butenyl 4-diphosphate + proton + Nicotinamide adenine dinucleotide phosphate - reduced ⇌ Dimethylallyl diphosphate + Water + Nicotinamide adenine dinucleotide phosphate  (cytosol)
   Genes: WP_016450098.1 or HMPREF9701_RS19505

10. dimethylallyl-diphosphate:leachianone-G 2-dimethylallyltransferase
   Dimethylallyl diphosphate + Leachianone G ⇌ Diphosphate + Sophoraflavanone G  (cytosol)
   Genes: HMPREF9701_RS02800

11. 1-hydroxy-2-methyl-2-(E)-butenyl 4-diphosphate reductase (ipdp), EC 1.17.1.2
   1-hydroxy-2-methyl-2-(E)-butenyl 4-diphosphate + proton + Nicotinamide adenine dinucleotide - reduced → Water + Isopentenyl diphosphate + Nicotinamide adenine dinucleotide  (cytosol)
   Genes: HMPREF9701_RS19505 or WP_016450098.1

12. geranylgeranyltranstransferase, EC 2.5.1.81
   2-trans,6-trans,10-trans-geranylgeranyl diphosphate(3-) + Isopentenyl diphosphate → all-trans-Pentaprenyl diphosphate + Diphosphate  (cytosol)
   Genes: HMPREF9701_RS11185

13. trans-pentaprenyltranstransferase, EC 2.5.1.90
   Isopentenyl diphosphate + all-trans-Pentaprenyl diphosphate → all-trans-Hexaprenyl diphosphate + Diphosphate  (cytosol)
   Genes: HMPREF9701_RS11185

14. trans-hexaprenyltranstransferase, EC 2.5.1.30
   all-trans-Hexaprenyl diphosphate + Isopentenyl diphosphate → all-trans-Heptaprenyl diphosphate + Diphosphate  (cytosol)
   Genes: HMPREF9701_RS11185

15. all-trans-Heptaprenyltransferase, EC 2.5.1.90
   all-trans-Heptaprenyl diphosphate + Isopentenyl diphosphate → all-trans-Octaprenyl diphosphate + Diphosphate  (cytosol)
   Genes: HMPREF9701_RS11185

16. isopentenyl-diphosphateNAD(P)+ oxidoreductase, EC 1.17.1.2
   1-hydroxy-2-methyl-2-(E)-butenyl 4-diphosphate + proton + Nicotinamide adenine dinucleotide phosphate - reduced → Water + Isopentenyl diphosphate + Nicotinamide adenine dinucleotide phosphate  (cytosol)
   Genes: WP_016450098.1 or HMPREF9701_RS19505

17. geranylgeranyltransferase, EC 2.5.1.32
   2 2-trans,6-trans,10-trans-geranylgeranyl diphosphate(3-) ⇌ Prephytoene diphosphate + Diphosphate  (cytosol)
   Genes: HMPREF9701_RS15275 or HMPREF9701_RS15280

18. geranylgeranyltransferase, EC 2.5.1.32
   Prephytoene diphosphate ⇌ Phytoene + Diphosphate  (cytosol)
   Genes: HMPREF9701_RS15280 or HMPREF9701_RS15275

19. geranylgeranyltransferase, EC 2.5.1.32
   Prephytoene diphosphate ⇌ 15-cis-Phytoene + Diphosphate  (cytosol)
   Genes: HMPREF9701_RS15280 or HMPREF9701_RS15275

20. S-prenyl-L-cysteine:oxygen oxidoreductase
   Water + O2 + Prenyl-L-cysteine → L-cysteine + Hydrogen peroxide + Prenal  (cytosol)
   Genes: WP_016447084.1 or WP_016448171.1

21. solanesyl-diphosphate:4-hydroxybenzoate nonaprenyltransferase
   4-hydroxybenzoate + all-trans-Nonaprenyl diphosphate; solanesyl diphosphate ⇌ Nonaprenyl-4-hydroxybenzoate + Diphosphate  (cytosol)
   Genes: HMPREF9701_RS12920

Subsystem: Terpenoid backbone biosynthesis